Threonine and Homoserine Biosynthesis in Burkholderia cepacia
Subsystem of Burkholderia cepacia R1808 SEED model (ModelSEED/ProjectNotebooks), a genome-scale metabolic model of Burkholderia cepacia. It holds 4 reactions and 4 genes.

- NAD + L-Homoserine <=> NADH + H+ + L-Aspartate4-semialdehyde in the cytosol. L-Homoserine:NAD+ oxidoreductase (EC 1.1.1.3), encoded by peg.1351.
- H2O + O-Phospho-L-homoserine => Phosphate + H+ + L-Threonine in the cytosol. O-Phospho-L-homoserine phospho-lyase (adding water) (EC 4.2.3.1), encoded by peg.1352.
- ATP + L-Aspartate + H+ <=> ADP + 4-Phospho-L-aspartate in the cytosol. ATP:L-aspartate 4-phosphotransferase (EC 2.7.2.4), encoded by peg.2809.
- NADPH + 4-Phospho-L-aspartate => NADP + Phosphate + L-Aspartate4-semialdehyde in the cytosol. L-Aspartate-4-semialdehyde:NADP+ oxidoreductase (phosphorylating) (EC 1.2.1.11), encoded by peg.1849.